Reactions with no subsystem in an organism or community that the file does not name (part 3 of 10)
Subsystem of constrainedNodule (diCenzo-Lab/011_2023_Soybean_FBA), a genome-scale metabolic model of an organism or community that the file does not name. It holds 1470 reactions and 5283 genes.

265. Leave_R_DCMP-DEAMINASE-RXN_c
   Leave_DCMP + Leave_PROTON + Leave_WATER -> Leave_AMMONIUM + Leave_DUMP  (cytosol)
   Genes: Leave_GN7V-48991 or Leave_GN7V-53292

266. Leave_R_FADSYN-RXN_c
   Leave_ATP + Leave_FMN + Leave_PROTON -> Leave_FAD + Leave_PPI  (cytosol)
   Genes: Leave_GN7V-49475 or Leave_GN7V-59117 or Leave_GN7V-61020 or Leave_GN7V-62896

267. Leave_R_GLUTDECARBOX-RXN_c
   Leave_GLT + Leave_PROTON -> Leave_4-AMINO-BUTYRATE + Leave_CARBON-DIOXIDE  (cytosol)
   Genes: Leave_GN7V-47392 or Leave_GN7V-49994 or Leave_GN7V-51444 or Leave_GN7V-55649 or Leave_GN7V-57198 or Leave_GN7V-57590 or Leave_GN7V-59891 or Leave_GN7V-60531 or Leave_GN7V-62013 or Leave_GN7V-63409

268. Leave_R_GLYCINE--TRNA-LIGASE-RXN_c
   Leave_ATP + Leave_GLY-tRNAs + Leave_GLY + Leave_PROTON -> Leave_AMP + Leave_Charged-GLY-tRNAs + Leave_PPI  (cytosol)
   Genes: Leave_GN7V-50397 or Leave_GN7V-50708 or Leave_GN7V-51187 or Leave_GN7V-58389 or Leave_GN7V-62933

269. Leave_R_HISTIDINE--TRNA-LIGASE-RXN_c
   Leave_ATP + Leave_HIS-tRNAs + Leave_HIS + Leave_PROTON -> Leave_AMP + Leave_Charged-HIS-tRNAs + Leave_PPI  (cytosol)
   Genes: Leave_GN7V-66765 or Leave_GN7V-43783 or Leave_GN7V-44759 or Leave_GN7V-53710 or Leave_GN7V-60252

270. Leave_R_HYDROXYPYRUVATE-REDUCTASE-RXN-NADP_c
   Leave_NADPH + Leave_OH-PYR + Leave_PROTON -> Leave_GLYCERATE + Leave_NADP  (cytosol)
   Genes: Leave_GN7V-64068 or Leave_GN7V-45054 or Leave_GN7V-56462 or Leave_GN7V-64381 or Leave_GN7V-60593 or Leave_GN7V-42099 or Leave_GN7V-52671 or Leave_GN7V-41339 or Leave_GN7V-46541 or Leave_GN7V-60785 or Leave_GN7V-42787 or Leave_GN7V-65787 or Leave_GN7V-66173

271. Leave_R_L-XYLULOSE-REDUCTASE-RXN_c
   Leave_NADP + Leave_XYLITOL <-> Leave_L-XYLULOSE + Leave_NADPH + Leave_PROTON  (cytosol)

272. Leave_R_L-ARABINITOL-4-DEHYDROGENASE-RXN_c
   Leave_L-ARABITOL + Leave_NAD <-> Leave_L-XYLULOSE + Leave_NADH + Leave_PROTON  (cytosol)

273. Leave_R_MALATE-DEH-RXN_c
   Leave_MAL + Leave_NAD <-> Leave_NADH + Leave_OXALACETIC_ACID + Leave_PROTON  (cytosol)
   Genes: Leave_GN7V-64411 or Leave_GN7V-63744 or Leave_GN7V-62670 or Leave_GN7V-61234 or Leave_GN7V-60222 or Leave_GN7V-58493 or Leave_GN7V-55246 or Leave_GN7V-52413 or Leave_GN7V-51674 or Leave_GN7V-43584 or Leave_GN7V-43515 or Leave_GN7V-41749 or Leave_GN7V-41749 or Leave_GN7V-43515 or Leave_GN7V-43584 or Leave_GN7V-51674 or Leave_GN7V-52413 or Leave_GN7V-55246 or Leave_GN7V-58493 or Leave_GN7V-60222 or Leave_GN7V-61234 or Leave_GN7V-62670 or Leave_GN7V-63744 or Leave_GN7V-64411

274. Leave_R_PYRROLINECARBREDUCT-RXN-NAD_c
   Leave_L-DELTA1-PYRROLINE_5-CARBOXYLATE + Leave_NADH + 2 Leave_PROTON -> Leave_NAD + Leave_PRO  (cytosol)
   Genes: Leave_GN7V-47126 or Leave_GN7V-56268

275. Leave_R_IMP-DEHYDROG-RXN_c
   Leave_IMP + Leave_NAD + Leave_WATER -> Leave_NADH + Leave_PROTON + Leave_XANTHOSINE-5-PHOSPHATE  (cytosol)
   Genes: Leave_GN7V-49813 or Leave_GN7V-59130

276. Leave_R_RXN-12754_c
   Leave_NADH + Leave_WATER -> Leave_CPD0-2472  (cytosol)

277. Leave_R_RXN-12752_c
   Leave_CPD0-2472 <-> Leave_CPD-653  (cytosol)
   Genes: Leave_GN7V-51722 or Leave_GN7V-65459

278. Leave_R_4.2.1.93-RXN_c
   Leave_ATP + Leave_CPD-653 -> Leave_ADP + Leave_NADH + Leave_PROTON + Leave_Pi  (cytosol)
   Genes: Leave_GN7V-65869 or Leave_GN7V-65879

279. Leave_R_RXN-13193-NAD_c
   Leave_CPD1F-130 + 2 Leave_NADH + 2 Leave_OXYGEN-MOLECULE + 2 Leave_PROTON -> Leave_CPD1F-133 + 2 Leave_NAD + 2 Leave_WATER  (cytosol)
   Genes: Leave_GN7V-65084 or Leave_GN7V-65254 or Leave_GN7V-64166 or Leave_GN7V-55112 or Leave_GN7V-52835 or Leave_GN7V-40637 or Leave_GN7V-42136 or Leave_GN7V-52084 or Leave_GN7V-52462 or Leave_GN7V-55376 or Leave_GN7V-55781 or Leave_GN7V-59812 or Leave_GN7V-62904

280. Leave_R_RXN-13185_c
   2 Leave_ASCORBATE + Leave_CPD1F-133 + 2 Leave_PROTON -> Leave_CPD1F-130 + 2 Leave_L-DEHYDRO-ASCORBATE + 2 Leave_WATER  (cytosol)
   Genes: Leave_GN7V-65985 or Leave_GN7V-66458 or Leave_GN7V-49579 or Leave_GN7V-62943

281. Leave_R_RXN-13193-NADP_c
   Leave_CPD1F-130 + 2 Leave_NADPH + 2 Leave_OXYGEN-MOLECULE + 2 Leave_PROTON -> Leave_CPD1F-133 + 2 Leave_NADP + 2 Leave_WATER  (cytosol)
   Genes: Leave_GN7V-65084 or Leave_GN7V-65254 or Leave_GN7V-64166 or Leave_GN7V-55112 or Leave_GN7V-52835 or Leave_GN7V-40637 or Leave_GN7V-42136 or Leave_GN7V-52084 or Leave_GN7V-52462 or Leave_GN7V-55376 or Leave_GN7V-55781 or Leave_GN7V-59812 or Leave_GN7V-62904

282. Leave_R_MALIC-NADP-RXN_c
   Leave_MAL + Leave_NADP -> Leave_CARBON-DIOXIDE + Leave_NADPH + Leave_PYRUVATE  (cytosol)
   Genes: Leave_GN7V-66052 or Leave_GN7V-42245 or Leave_GN7V-44256 or Leave_GN7V-51054 or Leave_GN7V-52713 or Leave_GN7V-53121 or Leave_GN7V-54579 or Leave_GN7V-54855 or Leave_GN7V-56733 or Leave_GN7V-57208 or Leave_GN7V-57420 or Leave_GN7V-58296 or Leave_GN7V-62030 or Leave_GN7V-63610

283. Leave_R_MANNOSE-6-PHOSPHATE-6-REDUCTASE-RXN_c
   Leave_MANNOSE-6P + Leave_NADPH + Leave_PROTON -> Leave_MANNITOL-1P + Leave_NADP  (cytosol)
   Genes: Leave_GN7V-40862

284. Leave_R_MANNITOL-1-PHOSPHATASE-RXN_c
   Leave_MANNITOL-1P + Leave_WATER -> Leave_MANNITOL + Leave_Pi  (cytosol)

285. Leave_R_MANNPGUANYLTRANGDP-RXN_c
   Leave_GDP-MANNOSE + Leave_Pi -> Leave_GDP + Leave_MANNOSE-1P + Leave_PROTON  (cytosol)
   Genes: Leave_GN7V-64368 or Leave_GN7V-42813 or Leave_GN7V-51872 or Leave_GN7V-60188 or Leave_GN7V-53871 or Leave_GN7V-53190

286. Leave_R_RXN4FS-12_c
   Leave_GDP-L-GALACTOSE + Leave_MANNOSE-1P -> Leave_CPDQT-4 + Leave_GDP-MANNOSE  (cytosol)
   Genes: Leave_GN7V-42813 or Leave_GN7V-60188 or Leave_GN7V-53871 or Leave_GN7V-53190

287. Leave_R_RXNQT-4142_c
   Leave_CPDQT-4 + Leave_WATER -> Leave_L-Galactopyranose + Leave_Pi  (cytosol)
   Genes: Leave_GN7V-62723 or Leave_GN7V-47104 or Leave_GN7V-55181 or Leave_GN7V-60803 or Leave_GN7V-41122

288. Leave_R_RXN-1884_c
   Leave_L-Galactopyranose + Leave_NAD -> Leave_CPD-330 + Leave_NADH + Leave_PROTON  (cytosol)
   Genes: Leave_GN7V-55812 or Leave_GN7V-60351

289. Leave_R_RXN-7978-NAD_c
   Leave_CPD1F-130 + Leave_NADH + Leave_OXYGEN-MOLECULE + Leave_PROTON -> Leave_CPD1F-131 + Leave_NAD + Leave_WATER  (cytosol)
   Genes: Leave_GN7V-65084 or Leave_GN7V-65254 or Leave_GN7V-40637 or Leave_GN7V-42136 or Leave_GN7V-52084 or Leave_GN7V-52462 or Leave_GN7V-52835 or Leave_GN7V-55112 or Leave_GN7V-55376 or Leave_GN7V-55781 or Leave_GN7V-59812 or Leave_GN7V-62904 or Leave_GN7V-64166

290. Leave_R_RXN-7979-NADP_c
   Leave_CPD1F-131 + Leave_NADPH + Leave_OXYGEN-MOLECULE + Leave_PROTON -> Leave_CPD1F-133 + Leave_NADP + Leave_WATER  (cytosol)
   Genes: Leave_GN7V-65084 or Leave_GN7V-65254 or Leave_GN7V-40637 or Leave_GN7V-42136 or Leave_GN7V-52084 or Leave_GN7V-52462 or Leave_GN7V-52835 or Leave_GN7V-55112 or Leave_GN7V-55376 or Leave_GN7V-55781 or Leave_GN7V-59812 or Leave_GN7V-62904 or Leave_GN7V-64166

291. Leave_R_METHYLENETHFDEHYDROG-NADP-RXN_c
   Leave_METHYLENE-THF + Leave_NADP -> Leave_5-10-METHENYL-THF + Leave_NADPH  (cytosol)
   Genes: Leave_GN7V-54231 or Leave_GN7V-63140 or Leave_GN7V-48615 or Leave_GN7V-54620 or Leave_GN7V-60292 or Leave_GN7V-53465 or Leave_GN7V-47234 or Leave_GN7V-53150

292. Leave_R_METHENYLTHFCYCLOHYDRO-RXN_c
   Leave_5-10-METHENYL-THF + Leave_WATER -> Leave_10-FORMYL-THF + Leave_PROTON  (cytosol)
   Genes: Leave_GN7V-63140 or Leave_GN7V-60292 or Leave_GN7V-54620 or Leave_GN7V-54231 or Leave_GN7V-53465 or Leave_GN7V-53150 or Leave_GN7V-48615 or Leave_GN7V-47234 or Leave_GN7V-47234 or Leave_GN7V-48615 or Leave_GN7V-53150 or Leave_GN7V-53465 or Leave_GN7V-54231 or Leave_GN7V-54620 or Leave_GN7V-60292 or Leave_GN7V-63140

293. Leave_R_ISOLEUCINE--TRNA-LIGASE-RXN_c
   Leave_ATP + Leave_ILE-tRNAs + Leave_ILE + Leave_PROTON -> Leave_AMP + Leave_Charged-ILE-tRNAs + Leave_PPI  (cytosol)
   Genes: Leave_GN7V-48913 or Leave_GN7V-49916 or Leave_GN7V-58753

294. Leave_R_LEUCINE--TRNA-LIGASE-RXN_c
   Leave_ATP + Leave_LEU-tRNAs + Leave_LEU + Leave_PROTON -> Leave_AMP + Leave_Charged-LEU-tRNAs + Leave_PPI  (cytosol)
   Genes: Leave_GN7V-41877 or Leave_GN7V-42788 or Leave_GN7V-50485 or Leave_GN7V-62679

295. Leave_R_LYSINE--TRNA-LIGASE-RXN_c
   Leave_ATP + Leave_LYS-tRNAs + Leave_LYS + Leave_PROTON -> Leave_AMP + Leave_Charged-LYS-tRNAs + Leave_PPI  (cytosol)
   Genes: Leave_GN7V-65711 or Leave_GN7V-42798 or Leave_GN7V-48695 or Leave_GN7V-49581 or Leave_GN7V-52649 or Leave_GN7V-54343 or Leave_GN7V-57604

296. Leave_R_METHIONINE--TRNA-LIGASE-RXN_c
   Leave_ATP + Leave_MET-tRNAs + Leave_MET + Leave_PROTON -> Leave_AMP + Leave_Charged-MET-tRNAs + Leave_PPI  (cytosol)
   Genes: Leave_GN7V-44635 or Leave_GN7V-55823 or Leave_GN7V-43044 or Leave_GN7V-55328 or Leave_GN7V-57675 or Leave_GN7V-61768 or Leave_GN7V-63746

297. Leave_R_N-CARBAMOYLPUTRESCINE-AMIDASE-RXN_c
   Leave_CPD-597 + 2 Leave_PROTON + Leave_WATER -> Leave_AMMONIUM + Leave_CARBON-DIOXIDE + Leave_PUTRESCINE  (cytosol)
   Genes: Leave_GN7V-55919 or Leave_GN7V-60749 or Leave_GN7V-63735

298. Leave_R_SPERMIDINESYN-RXN_c
   Leave_PUTRESCINE + Leave_S-ADENOSYLMETHIONINAMINE -> Leave_5-METHYLTHIOADENOSINE + Leave_PROTON + Leave_SPERMIDINE  (cytosol)
   Genes: Leave_GN7V-65308 or Leave_GN7V-65683 or Leave_GN7V-41413 or Leave_GN7V-42307 or Leave_GN7V-42559 or Leave_GN7V-44195 or Leave_GN7V-48090 or Leave_GN7V-48134 or Leave_GN7V-49302 or Leave_GN7V-51363 or Leave_GN7V-52730 or Leave_GN7V-53492 or Leave_GN7V-56283 or Leave_GN7V-57492 or Leave_GN7V-58551 or Leave_GN7V-62656

299. Leave_R_METHYLTHIOADENOSINE-NUCLEOSIDASE-RXN_c
   Leave_5-METHYLTHIOADENOSINE + Leave_WATER -> Leave_ADENINE + Leave_CPD-560  (cytosol)
   Genes: Leave_GN7V-64960 or Leave_GN7V-67102 or Leave_GN7V-67172 or Leave_GN7V-67238 or Leave_GN7V-53658 or Leave_GN7V-59527 or Leave_GN7V-60132 or Leave_GN7V-60220

300. Leave_R_ADENPRIBOSYLTRAN-RXN_c
   Leave_ADENINE + Leave_PRPP -> Leave_AMP + Leave_PPI  (cytosol)
   Genes: Leave_GN7V-58410 or Leave_GN7V-58369 or Leave_GN7V-57701 or Leave_GN7V-63208 or Leave_GN7V-44091 or Leave_GN7V-61966 or Leave_GN7V-46845 or Leave_GN7V-60599 or Leave_GN7V-59032 or Leave_GN7V-59403 or Leave_GN7V-41294 or Leave_GN7V-65785 or Leave_GN7V-65867 or Leave_GN7V-67018

301. Leave_R_5-METHYLTHIORIBOSE-KINASE-RXN_c
   Leave_ATP + Leave_CPD-560 -> Leave_ADP + Leave_CPD-444 + Leave_PROTON  (cytosol)
   Genes: Leave_GN7V-45356 or Leave_GN7V-53703 or Leave_GN7V-55632

302. Leave_R_5.3.1.23-RXN_c
   Leave_CPD-444 -> Leave_CPD-1063  (cytosol)
   Genes: Leave_GN7V-53707 or Leave_GN7V-54491

303. Leave_R_R145-RXN_c
   Leave_CPD-1063 -> Leave_CPD-8999 + Leave_WATER  (cytosol)
   Genes: Leave_GN7V-63574 or Leave_GN7V-47253 or Leave_GN7V-59159 or Leave_GN7V-65325 or Leave_GN7V-67186

304. Leave_R_ACONITATEDEHYDR-RXN_c
   Leave_CIT <-> Leave_CIS-ACONITATE + Leave_WATER  (cytosol)
   Genes: Leave_GN7V-65505 or Leave_GN7V-65581 or Leave_GN7V-66543 or Leave_GN7V-66916 or Leave_GN7V-42623 or Leave_GN7V-46281 or Leave_GN7V-52038 or Leave_GN7V-54208 or Leave_GN7V-55513 or Leave_GN7V-56050 or Leave_GN7V-56776 or Leave_GN7V-58050 or Leave_GN7V-58920 or Leave_GN7V-60027

305. Leave_R_ACONITATEHYDR-RXN_c
   Leave_CIS-ACONITATE + Leave_WATER -> Leave_THREO-DS-ISO-CITRATE  (cytosol)
   Genes: Leave_GN7V-52038 or Leave_GN7V-58050 or Leave_GN7V-56776 or Leave_GN7V-60027 or Leave_GN7V-42623 or Leave_GN7V-55513 or Leave_GN7V-65505 or Leave_GN7V-65581 or Leave_GN7V-66543 or Leave_GN7V-66916 or Leave_GN7V-46281 or Leave_GN7V-54208 or Leave_GN7V-56050 or Leave_GN7V-58920

306. Leave_R_ADENOSINETRIPHOSPHATASE-RXN_c
   Leave_ATP + Leave_WATER -> Leave_ADP + Leave_PROTON + Leave_Pi  (cytosol)
   Genes: Leave_GN7V-45860 or Leave_GN7V-61299 or Leave_GN7V-61016 or Leave_GN7V-63180 or Leave_GN7V-52429 or Leave_GN7V-46257 or Leave_GN7V-52329 or Leave_GN7V-58342 or Leave_GN7V-52261 or Leave_GN7V-42350 or Leave_GN7V-45486 or Leave_GN7V-51358 or Leave_GN7V-56381 or Leave_GN7V-57134 or Leave_GN7V-62373 or Leave_GN7V-49600 or Leave_GN7V-43097 or Leave_GN7V-42922 or Leave_GN7V-48795 or Leave_GN7V-60264 or Leave_GN7V-41991 or Leave_GN7V-47803 or Leave_GN7V-41442 or Leave_GN7V-41549 or Leave_GN7V-41083 or Leave_GN7V-53186 or Leave_GN7V-53711 or Leave_GN7V-64616 or Leave_GN7V-64672 or Leave_GN7V-64808 or Leave_GN7V-65162 or Leave_GN7V-65203 or Leave_GN7V-65364 or Leave_GN7V-65432 or Leave_GN7V-65498 or Leave_GN7V-65579 or Leave_GN7V-65852 or Leave_GN7V-66317 or Leave_GN7V-66394 or Leave_GN7V-66500 or Leave_GN7V-66549 or Leave_GN7V-66731 or Leave_GN7V-66785 or Leave_GN7V-66837 or Leave_GN7V-66942 or Leave_GN7V-66952 or Leave_GN7V-66965 or Leave_GN7V-67129 or Leave_GN7V-67203 or Leave_GN7V-67288 or Leave_GN7V-46515

307. Leave_R_P-PANTOCYSDECARB-RXN_c
   Leave_PROTON + Leave_R-4-PHOSPHOPANTOTHENOYL-L-CYSTEINE -> Leave_CARBON-DIOXIDE + Leave_PANTETHEINE-P  (cytosol)
   Genes: Leave_GN7V-49661 or Leave_GN7V-49902 or Leave_GN7V-51495 or Leave_GN7V-52287 or Leave_GN7V-53775 or Leave_GN7V-54281 or Leave_GN7V-57339 or Leave_GN7V-58019 or Leave_GN7V-63122

308. Leave_R_PANTEPADENYLYLTRAN-RXN_c
   Leave_ATP + Leave_PANTETHEINE-P + Leave_PROTON -> Leave_DEPHOSPHO-COA + Leave_PPI  (cytosol)
   Genes: Leave_GN7V-40612 or Leave_GN7V-48889

309. Leave_R_DEPHOSPHOCOAKIN-RXN_c
   Leave_ATP + Leave_DEPHOSPHO-COA -> Leave_ADP + Leave_CO-A + Leave_PROTON  (cytosol)
   Genes: Leave_GN7V-64202 or Leave_GN7V-46465 or Leave_GN7V-59842

310. Leave_R_RXN-12359_c
   Leave_ATP + Leave_CO-A + Leave_MALONATE -> Leave_AMP + Leave_MALONYL-COA + Leave_PPI  (cytosol)

311. Leave_R_RXN-4703_c
   Leave_CPD-4563 + Leave_MALONYL-COA -> Leave_CO-A + Leave_CPD-4564  (cytosol)
   Genes: Leave_GN7V-64511 or Leave_GN7V-52132 or Leave_GN7V-45443 or Leave_GN7V-57374 or Leave_GN7V-50962 or Leave_GN7V-50766 or Leave_GN7V-62573 or Leave_GN7V-56563 or Leave_GN7V-50484 or Leave_GN7V-55367 or Leave_GN7V-42965 or Leave_GN7V-41986 or Leave_GN7V-60524 or Leave_GN7V-59261

312. Leave_R_RXN-2621_c
   Leave_CAFFEOYLSHIKIMATE + Leave_CO-A -> Leave_CAFFEOYL-COA + Leave_SHIKIMATE  (cytosol)
   Genes: Leave_GN7V-50252 or Leave_GN7V-49506 or Leave_GN7V-42143 or Leave_GN7V-65689 or Leave_GN7V-67106

313. Leave_R_RXN-9673_c
   Leave_ATP + Leave_CO-A + Leave_LINOLEIC_ACID -> Leave_AMP + Leave_CPD-18 + Leave_PPI  (cytosol)
   Genes: Leave_GN7V-51331 or Leave_GN7V-48028 or Leave_GN7V-52688 or Leave_GN7V-58343 or Leave_GN7V-57995 or Leave_GN7V-45792 or Leave_GN7V-61015 or Leave_GN7V-61007 or Leave_GN7V-63308 or Leave_GN7V-45248 or Leave_GN7V-40555 or Leave_GN7V-62471 or Leave_GN7V-57004 or Leave_GN7V-61622 or Leave_GN7V-43315 or Leave_GN7V-61192 or Leave_GN7V-48963 or Leave_GN7V-54956 or Leave_GN7V-54676 or Leave_GN7V-60843 or Leave_GN7V-47917 or Leave_GN7V-52733 or Leave_GN7V-46633 or Leave_GN7V-44901 or Leave_GN7V-61534 or Leave_GN7V-40702 or Leave_GN7V-64806

314. Leave_R_LINOLEOYL-RXN_c
   Leave_CPD-18 + Leave_WATER -> Leave_CO-A + Leave_LINOLEIC_ACID + Leave_PROTON  (cytosol)
   Genes: Leave_GN7V-55786 or Leave_GN7V-44109

315. Leave_R_Stearate_ACT_c
   Leave_ATP + Leave_CO-A + Leave_STEARIC_ACID -> Leave_AMP + Leave_PPI + Leave_STEAROYL-COA  (cytosol)

316. Leave_R_PHENYLALANINE--TRNA-LIGASE-RXN_c
   Leave_ATP + Leave_PHE-tRNAs + Leave_PHE + Leave_PROTON -> Leave_AMP + Leave_Charged-PHE-tRNAs + Leave_PPI  (cytosol)
   Genes: Leave_GN7V-44048 or Leave_GN7V-49842 or Leave_GN7V-52330 or Leave_GN7V-53020 or Leave_GN7V-53098 or Leave_GN7V-53805 or Leave_GN7V-60526 or Leave_GN7V-61170 or Leave_GN7V-63865

317. Leave_R_PROLINE--TRNA-LIGASE-RXN_c
   Leave_ATP + Leave_PRO-tRNAs + Leave_PROTON + Leave_PRO -> Leave_AMP + Leave_Charged-PRO-tRNAs + Leave_PPI  (cytosol)
   Genes: Leave_GN7V-65681 or Leave_GN7V-66667 or Leave_GN7V-66917 or Leave_GN7V-40866 or Leave_GN7V-42689 or Leave_GN7V-48222 or Leave_GN7V-48878 or Leave_GN7V-62121

318. Leave_R_PROLINE-MULTI_c
   Leave_ATP + Leave_GLT + Leave_NADPH + Leave_PROTON -> Leave_ADP + Leave_L-GLUTAMATE_GAMMA-SEMIALDEHYDE + Leave_NADP + Leave_Pi  (cytosol)

319. Leave_R_SPONTPRO-RXN_c
   Leave_L-DELTA1-PYRROLINE_5-CARBOXYLATE + Leave_PROTON + Leave_WATER <-> Leave_L-GLUTAMATE_GAMMA-SEMIALDEHYDE  (cytosol)

320. Leave_R_RXN-6382-NADP_c
   Leave_CPD-6082 + Leave_NADP + Leave_WATER -> Leave_B-ALANINE + Leave_NADPH + 2 Leave_PROTON  (cytosol)

321. Leave_R_PYRROLINECARBREDUCT-RXN-NADP_c
   Leave_L-DELTA1-PYRROLINE_5-CARBOXYLATE + Leave_NADPH + 2 Leave_PROTON -> Leave_NADP + Leave_PRO  (cytosol)
   Genes: Leave_GN7V-47126 or Leave_GN7V-56268

322. Leave_R_RXN-8772_c
   Leave_L-ARABINOSE + Leave_NADPH + Leave_PROTON <-> Leave_L-ARABITOL + Leave_NADP  (cytosol)

323. Leave_R_RXN-8773_c
   Leave_NADP + Leave_XYLITOL <-> Leave_D-Xylopyranose + Leave_NADPH + Leave_PROTON  (cytosol)

324. Leave_R_RIBOFLAVINSYNREDUC-RXN_c
   Leave_CPD-602 + Leave_NADPH + Leave_PROTON -> Leave_CPD-1086 + Leave_NADP  (cytosol)
   Genes: Leave_GN7V-58097 or Leave_GN7V-55881

325. Leave_R_RIBOPHOSPHAT-RXN_c
   Leave_CPD-1086 + Leave_WATER -> Leave_AMINO-RIBOSYLAMINO-1H-3H-PYR-DIONE + Leave_Pi  (cytosol)

326. Leave_R_LUMAZINESYN-RXN_c
   Leave_AMINO-RIBOSYLAMINO-1H-3H-PYR-DIONE + Leave_DIHYDROXY-BUTANONE-P -> Leave_DIMETHYL-D-RIBITYL-LUMAZINE + Leave_PROTON + Leave_Pi + 2 Leave_WATER  (cytosol)
   Genes: Leave_GN7V-53471

327. Leave_R_RIBOFLAVIN-SYN-RXN_c
   2 Leave_DIMETHYL-D-RIBITYL-LUMAZINE + Leave_PROTON -> Leave_AMINO-RIBOSYLAMINO-1H-3H-PYR-DIONE + Leave_RIBOFLAVIN  (cytosol)
   Genes: Leave_GN7V-47520

328. Leave_R_RIBOFLAVINKIN-RXN_c
   Leave_ATP + Leave_RIBOFLAVIN -> Leave_ADP + Leave_FMN + Leave_PROTON  (cytosol)
   Genes: Leave_GN7V-66200 or Leave_GN7V-43474 or Leave_GN7V-48160 or Leave_GN7V-49717 or Leave_GN7V-52331

329. Leave_R_RIBOFLAVINSYNDEAM-RXN_c
   Leave_DIAMINO-OH-PHOSPHORIBOSYLAMINO-PYR + Leave_PROTON + Leave_WATER -> Leave_AMMONIUM + Leave_CPD-602  (cytosol)
   Genes: Leave_GN7V-53103 or Leave_GN7V-55057

330. Leave_R_RXN-1101_c
   Leave_NADPH + Leave_P-COUMAROYL-COA + Leave_PROTON -> Leave_CO-A + Leave_COUMARALDEHYDE + Leave_NADP  (cytosol)

331. Leave_R_RXN-1102_c
   Leave_COUMARALDEHYDE + Leave_NADPH + Leave_PROTON -> Leave_COUMARYL-ALCOHOL + Leave_NADP  (cytosol)

332. Leave_R_RXN0-3962_c
   Leave_ACETALD + Leave_NADP + Leave_WATER -> Leave_ACET + Leave_NADPH + 2 Leave_PROTON  (cytosol)

333. Leave_R_RXN-1103_c
   Leave_COUMARATE + Leave_NADPH + Leave_OXYGEN-MOLECULE + Leave_PROTON -> Leave_CPD-676 + Leave_NADP + Leave_WATER  (cytosol)

334. Leave_R_RXN-1104_c
   Leave_CPD-676 + Leave_S-ADENOSYLMETHIONINE -> Leave_ADENOSYL-HOMO-CYS + Leave_FERULIC-ACID + Leave_PROTON  (cytosol)
   Genes: Leave_GN7V-52298 or Leave_GN7V-57677 or Leave_GN7V-51392 or Leave_GN7V-49472 or Leave_GN7V-59056 or Leave_GN7V-61268 or Leave_GN7V-49149 or Leave_GN7V-52711 or Leave_GN7V-47516 or Leave_GN7V-62489 or Leave_GN7V-63765 or Leave_GN7V-61761 or Leave_GN7V-49716 or Leave_GN7V-60969 or Leave_GN7V-56670

335. Leave_R_RXN-1125_c
   Leave_NADPH + Leave_PROTON + Leave_SINAPALDEHYDE -> Leave_NADP + Leave_SINAPYL-ALCOHOL  (cytosol)

336. Leave_R_RXN-1142_c
   Leave_CONIFERYL-ALDEHYDE + Leave_NADPH + Leave_OXYGEN-MOLECULE + Leave_PROTON -> Leave_5-HYDROXY-CONIFERALDEHYDE + Leave_NADP + Leave_WATER  (cytosol)
   Genes: Leave_GN7V-58822 or Leave_GN7V-50977 or Leave_GN7V-59826 or Leave_GN7V-62059 or Leave_GN7V-51657 or Leave_GN7V-62403 or Leave_GN7V-55351 or Leave_GN7V-53872 or Leave_GN7V-49962 or Leave_GN7V-50513

337. Leave_R_RXN-1143_c
   Leave_5-HYDROXY-CONIFERALDEHYDE + Leave_S-ADENOSYLMETHIONINE -> Leave_ADENOSYL-HOMO-CYS + Leave_PROTON + Leave_SINAPALDEHYDE  (cytosol)

338. Leave_R_RXN-11654_c
   Leave_CONIFERYL-ALDEHYDE + Leave_NADPH + Leave_PROTON -> Leave_CONIFERYL-ALCOHOL + Leave_NADP  (cytosol)
   Genes: Leave_GN7V-46431 or Leave_GN7V-62970 or Leave_GN7V-55687 or Leave_GN7V-54735 or Leave_GN7V-54384 or Leave_GN7V-41932

339. Leave_R_RXN-12440_c
   Leave_ASCORBATE + Leave_HYDROGEN-PEROXIDE + Leave_PROTON -> Leave_L-DEHYDRO-ASCORBATE + 2 Leave_WATER  (cytosol)
   Genes: Leave_GN7V-51371 or Leave_GN7V-66646 or Leave_GN7V-67004 or Leave_GN7V-66229 or Leave_GN7V-64993 or Leave_GN7V-57833 or Leave_GN7V-51428 or Leave_GN7V-51969 or Leave_GN7V-41889 or Leave_GN7V-53242 or Leave_GN7V-46867 or Leave_GN7V-66899 or Leave_GN7V-61834 or Leave_GN7V-41364 or Leave_GN7V-44035 or Leave_GN7V-59729 or Leave_GN7V-63811 or Leave_GN7V-56637

340. Leave_R_AGMATINE-DEIMINASE-RXN_c
   Leave_AGMATHINE + Leave_WATER -> Leave_AMMONIUM + Leave_CPD-597  (cytosol)
   Genes: Leave_GN7V-49418

341. Leave_R_ALLANTOINASE-RXN_c
   Leave_S-ALLANTOIN + Leave_WATER -> Leave_ALLANTOATE + Leave_PROTON  (cytosol)
   Genes: Leave_GN7V-40679 or Leave_GN7V-50323 or Leave_GN7V-51072 or Leave_GN7V-52599

342. Leave_R_ALLANTOICASE-RXN_c
   Leave_ALLANTOATE + Leave_WATER -> Leave_CPD-1091 + Leave_UREA  (cytosol)

343. Leave_R_UREIDOGLYCOLATE-HYDROLASE-RXN_c
   Leave_CPD-1091 + 2 Leave_PROTON + Leave_WATER -> 2 Leave_AMMONIUM + Leave_CARBON-DIOXIDE + Leave_GLYOX  (cytosol)
   Genes: Leave_GN7V-43624 or Leave_GN7V-47325 or Leave_GN7V-60603

344. Leave_UREIDOGLYCOLATE-LYASE-RXN_c
   Leave_CPD-1091 <-> Leave_GLYOX + Leave_UREA  (cytosol)

345. Leave_R_UREASE-RXN_c
   2 Leave_PROTON + Leave_UREA + Leave_WATER -> 2 Leave_AMMONIUM + Leave_CARBON-DIOXIDE  (cytosol)
   Genes: Leave_GN7V-47082 or Leave_GN7V-56355 or Leave_GN7V-60414

346. TSR_ALLANTOATE
   Leave_ALLANTOATE + 0.25 Leave_ATP + 0.25 Root_ATP -> 0.25 Leave_ADP + 0.25 Leave_PROTON + 0.25 Leave_Pi + 0.25 Root_ADP + Root_ALLANTOATE + 0.25 Root_PROTON + 0.25 Root_Pi  (cytosol)

347. Leave_R_RXN-15123_c
   Leave_CPD-16013 + Leave_PROTON + Leave_WATER -> Leave_2-OXOBUTANOATE + Leave_AMMONIUM  (cytosol)

348. Leave_R_RXN-15127_c
   Leave_CPD-16015 + Leave_PROTON + Leave_WATER -> Leave_AMMONIUM + Leave_PYRUVATE  (cytosol)
   Genes: Leave_GN7V-64685 or Leave_GN7V-65708 or Leave_GN7V-65952 or Leave_GN7V-66224

349. Leave_R_RXN-6161_c
   Leave_PROTON + Leave_PYRUVATE -> Leave_ACETALD + Leave_CARBON-DIOXIDE  (cytosol)

350. Leave_R_RXN66-3_c
   Leave_ACETALD + Leave_NAD + Leave_WATER -> Leave_ACET + Leave_NADH + 2 Leave_PROTON  (cytosol)
   Genes: Leave_GN7V-61820 or Leave_GN7V-52123 or Leave_GN7V-51587 or Leave_GN7V-51236 or Leave_GN7V-44597 or Leave_GN7V-60209 or Leave_GN7V-61964 or Leave_GN7V-49137 or Leave_GN7V-43049

351. Leave_R_RXN-7979-NAD_c
   Leave_CPD1F-131 + Leave_NADH + Leave_OXYGEN-MOLECULE + Leave_PROTON -> Leave_CPD1F-133 + Leave_NAD + Leave_WATER  (cytosol)
   Genes: Leave_GN7V-65084 or Leave_GN7V-65254 or Leave_GN7V-40637 or Leave_GN7V-42136 or Leave_GN7V-52084 or Leave_GN7V-52462 or Leave_GN7V-52835 or Leave_GN7V-55112 or Leave_GN7V-55376 or Leave_GN7V-55781 or Leave_GN7V-59812 or Leave_GN7V-62904 or Leave_GN7V-64166

352. Leave_R_MAL-DEH-GLYOX-RXN_c
   Leave_MAL + Leave_NAD -> Leave_NADH + Leave_OXALACETIC_ACID + Leave_PROTON  (cytosol)
   Genes: Leave_GN7V-51674 or Leave_GN7V-60222 or Leave_GN7V-55246

353. Leave_R_RXN-2581_c
   Leave_CPD-412 + Leave_NADPH + Leave_OXYGEN-MOLECULE + Leave_PROTON -> Leave_CAFFEOYLSHIKIMATE + Leave_NADP + Leave_WATER  (cytosol)

354. Leave_R_APYRASE-RXN_c
   Leave_ATP + 2 Leave_WATER -> Leave_AMP + 2 Leave_PROTON + 2 Leave_Pi  (cytosol)
   Genes: Leave_GN7V-45860 or Leave_GN7V-61299 or Leave_GN7V-61016 or Leave_GN7V-63180 or Leave_GN7V-52817 or Leave_GN7V-43746 or Leave_GN7V-52917

355. Leave_R_RXN-3521_c
   2 Leave_ASCORBATE + Leave_HYDROGEN-PEROXIDE + 2 Leave_PROTON -> 2 Leave_CPD-318 + 2 Leave_WATER  (cytosol)
   Genes: Leave_GN7V-64993 or Leave_GN7V-66229 or Leave_GN7V-66646 or Leave_GN7V-66899 or Leave_GN7V-67004 or Leave_GN7V-41364 or Leave_GN7V-41889 or Leave_GN7V-44035 or Leave_GN7V-46867 or Leave_GN7V-51371 or Leave_GN7V-51428 or Leave_GN7V-51969 or Leave_GN7V-53242 or Leave_GN7V-56637 or Leave_GN7V-57833 or Leave_GN7V-59729 or Leave_GN7V-61834 or Leave_GN7V-63811

356. Leave_R_RXN-3522_c
   2 Leave_CPD-318 + Leave_NADPH -> 2 Leave_ASCORBATE + Leave_NADP + Leave_PROTON  (cytosol)
   Genes: Leave_GN7V-44811 or Leave_GN7V-50498

357. Leave_R_RXN-15598_c
   Leave_ASCORBATE + Leave_IRON(III) -> Leave_CPD-318 + Leave_IRON(II)  (cytosol)
   Genes: Leave_GN7V-64707 or Leave_GN7V-64928 or Leave_GN7V-65229 or Leave_GN7V-65497 or Leave_GN7V-65854 or Leave_GN7V-65857 or Leave_GN7V-66020 or Leave_GN7V-66801 or Leave_GN7V-67016 or Leave_GN7V-67167 or Leave_GN7V-67188

358. Leave_R_RXN-12541_c
   2 Leave_IRON(II) + 2 Leave_OXYGEN-MOLECULE -> 2 Leave_IRON(III) + 2 Leave_SUPER-OXIDE  (cytosol)

359. Leave_R_SUPEROX-DISMUT-RXN_c
   2 Leave_PROTON + 2 Leave_SUPER-OXIDE -> Leave_HYDROGEN-PEROXIDE + Leave_OXYGEN-MOLECULE  (cytosol)
   Genes: Leave_GN7V-44609 or Leave_GN7V-45494 or Leave_GN7V-46596 or Leave_GN7V-47450 or Leave_GN7V-48220 or Leave_GN7V-53680 or Leave_GN7V-56310 or Leave_GN7V-56419 or Leave_GN7V-58175 or Leave_GN7V-59212 or Leave_GN7V-60028 or Leave_GN7V-60793 or Leave_GN7V-63353

360. Leave_R_FESGSHTHIO-RXN_c
   Leave_CPD-11281 + Leave_OXYGEN-MOLECULE + Leave_WATER -> Leave_GLUTATHIONE + 2 Leave_PROTON + Leave_SO3  (cytosol)
   Genes: Leave_GN7V-55258 or Leave_GN7V-50524

361. Leave_R_RXN-3541_c
   4 Leave_ASCORBATE + Leave_OXYGEN-MOLECULE + 4 Leave_PROTON -> 4 Leave_CPD-318 + 2 Leave_WATER  (cytosol)
   Genes: Leave_GN7V-57447 or Leave_GN7V-64865 or Leave_GN7V-65132 or Leave_GN7V-65763 or Leave_GN7V-67081 or Leave_GN7V-41165 or Leave_GN7V-43327 or Leave_GN7V-44413 or Leave_GN7V-44943 or Leave_GN7V-46078 or Leave_GN7V-46284 or Leave_GN7V-46719 or Leave_GN7V-46888 or Leave_GN7V-47961 or Leave_GN7V-48323 or Leave_GN7V-50015 or Leave_GN7V-50126 or Leave_GN7V-50339 or Leave_GN7V-50827 or Leave_GN7V-51494 or Leave_GN7V-54886 or Leave_GN7V-56941 or Leave_GN7V-57451 or Leave_GN7V-58255 or Leave_GN7V-58366 or Leave_GN7V-58802 or Leave_GN7V-59112 or Leave_GN7V-59662 or Leave_GN7V-60330 or Leave_GN7V-61726 or Leave_GN7V-62304

362. Leave_R_DCTP-PYROPHOSPHATASE-RXN_c
   Leave_DCTP + Leave_WATER -> Leave_DCMP + Leave_PPI + Leave_PROTON  (cytosol)
   Genes: Leave_GN7V-66866 or Leave_GN7V-48490 or Leave_GN7V-50999 or Leave_GN7V-53381 or Leave_GN7V-57829 or Leave_GN7V-58275 or Leave_GN7V-60236 or Leave_GN7V-61116

363. Leave_R_RXN-5481_c
   Leave_CPD-663 + Leave_NADPH + Leave_PROTON -> Leave_NADP + Leave_UDP-L-RHAMNOSE  (cytosol)
   Genes: Leave_GN7V-50085 or Leave_GN7V-49040 or Leave_GN7V-63844

364. Leave_R_RXN-7401_c
   Leave_CPD-1825 + Leave_PROTON + Leave_UTP -> Leave_CPD-12513 + Leave_PPI  (cytosol)
   Genes: Leave_GN7V-61156 or Leave_GN7V-58655

365. Leave_R_UDP-ARABINOSE-4-EPIMERASE-RXN_c
   Leave_CPD-12513 <-> Leave_UDP-D-XYLOSE  (cytosol)
   Genes: Leave_GN7V-51861 or Leave_GN7V-44486 or Leave_GN7V-48770 or Leave_GN7V-63619 or Leave_GN7V-53848 or Leave_GN7V-48594 or Leave_GN7V-64964

366. Leave_R_RXN-9104_c
   Leave_UDP-D-XYLOSE -> Leave_PROTON + Leave_UDP + Leave_XYLAN  (cytosol)
   Genes: Leave_GN7V-45341 or Leave_GN7V-44736 or Leave_GN7V-60189 or Leave_GN7V-44189 or Leave_GN7V-56954 or Leave_GN7V-61783 or Leave_GN7V-51438 or Leave_GN7V-59602 or Leave_GN7V-50637 or Leave_GN7V-53323 or Leave_GN7V-52832 or Leave_GN7V-45176 or Leave_GN7V-44174 or Leave_GN7V-64639 or Leave_GN7V-64750 or Leave_GN7V-64851 or Leave_GN7V-65515 or Leave_GN7V-65524 or Leave_GN7V-66314 or Leave_GN7V-66429 or Leave_GN7V-66550 or Leave_GN7V-66721 or Leave_GN7V-66723 or Leave_GN7V-67063 or Leave_GN7V-47195

367. Leave_R_RXN-7978-NADP_c
   Leave_CPD1F-130 + Leave_NADPH + Leave_OXYGEN-MOLECULE + Leave_PROTON -> Leave_CPD1F-131 + Leave_NADP + Leave_WATER  (cytosol)
   Genes: Leave_GN7V-65084 or Leave_GN7V-65254 or Leave_GN7V-40637 or Leave_GN7V-42136 or Leave_GN7V-52084 or Leave_GN7V-52462 or Leave_GN7V-52835 or Leave_GN7V-55112 or Leave_GN7V-55376 or Leave_GN7V-55781 or Leave_GN7V-59812 or Leave_GN7V-62904 or Leave_GN7V-64166

368. Leave_R_DUTP-PYROP-RXN_c
   Leave_DUTP + Leave_WATER -> Leave_DUMP + Leave_PPI + Leave_PROTON  (cytosol)
   Genes: Leave_GN7V-45724 or Leave_GN7V-64092

369. Leave_R_RXN0-1483_c
   4 Leave_IRON(II) + Leave_OXYGEN-MOLECULE + 4 Leave_PROTON -> 4 Leave_IRON(III) + 2 Leave_WATER  (cytosol)
   Genes: Leave_GN7V-41591 or Leave_GN7V-43350 or Leave_GN7V-43379 or Leave_GN7V-45771 or Leave_GN7V-49568 or Leave_GN7V-51568 or Leave_GN7V-53833 or Leave_GN7V-54857 or Leave_GN7V-55031 or Leave_GN7V-55789 or Leave_GN7V-56301 or Leave_GN7V-59599 or Leave_GN7V-63976 or Leave_GN7V-64348

370. Leave_R_F16BDEPHOS-RXN_c
   Leave_FRUCTOSE-16-DIPHOSPHATE + Leave_WATER -> Leave_FRUCTOSE-6P + Leave_Pi  (cytosol)
   Genes: Leave_GN7V-43841 or Leave_GN7V-49780 or Leave_GN7V-49814 or Leave_GN7V-52888 or Leave_GN7V-54730 or Leave_GN7V-62771 or Leave_GN7V-62893 or Leave_GN7V-63361 or Leave_GN7V-63932

371. Leave_R_6PFRUCTPHOS-RXN_c
   Leave_ATP + Leave_FRUCTOSE-6P -> Leave_ADP + Leave_FRUCTOSE-16-DIPHOSPHATE + Leave_PROTON  (cytosol)
   Genes: Leave_GN7V-65207 or Leave_GN7V-65792 or Leave_GN7V-66059 or Leave_GN7V-66538 or Leave_GN7V-66593 or Leave_GN7V-66703 or Leave_GN7V-42242 or Leave_GN7V-44356 or Leave_GN7V-45920 or Leave_GN7V-46025 or Leave_GN7V-46497 or Leave_GN7V-46717 or Leave_GN7V-47824 or Leave_GN7V-48632 or Leave_GN7V-50393 or Leave_GN7V-52061 or Leave_GN7V-52451 or Leave_GN7V-52576 or Leave_GN7V-52637 or Leave_GN7V-55844 or Leave_GN7V-56956 or Leave_GN7V-58595 or Leave_GN7V-62507

372. TSR_FRUCTOSE-16-DIPHOSPHATE
   0.25 Leave_ATP + Leave_FRUCTOSE-16-DIPHOSPHATE + 0.25 Root_ATP -> 0.25 Leave_ADP + 0.25 Leave_PROTON + 0.25 Leave_Pi + 0.25 Root_ADP + Root_FRUCTOSE-16-DIPHOSPHATE + 0.25 Root_PROTON + 0.25 Root_Pi  (cytosol)

373. Leave_R_RXN0-300_c
   Leave_NADPH + Leave_OH-PYR + Leave_PROTON -> Leave_GLYCERATE + Leave_NADP  (cytosol)
   Genes: Leave_GN7V-45870

374. Leave_R_SAMDECARB-RXN_c
   Leave_PROTON + Leave_S-ADENOSYLMETHIONINE -> Leave_CARBON-DIOXIDE + Leave_S-ADENOSYLMETHIONINAMINE  (cytosol)
   Genes: Leave_GN7V-40680 or Leave_GN7V-43102 or Leave_GN7V-54396 or Leave_GN7V-55877 or Leave_GN7V-56029 or Leave_GN7V-57214 or Leave_GN7V-57909 or Leave_GN7V-61051 or Leave_GN7V-63098

375. Leave_R_SPERMINE-SYNTHASE-RXN_c
   Leave_S-ADENOSYLMETHIONINAMINE + Leave_SPERMIDINE -> Leave_5-METHYLTHIOADENOSINE + Leave_PROTON + Leave_SPERMINE  (cytosol)
   Genes: Leave_GN7V-58551 or Leave_GN7V-63457 or Leave_GN7V-51158 or Leave_GN7V-59795 or Leave_GN7V-56283 or Leave_GN7V-66068

376. Leave_R_SERINE--TRNA-LIGASE-RXN_c
   Leave_ATP + Leave_PROTON + Leave_SER-tRNAs + Leave_SER -> Leave_AMP + Leave_Charged-SER-tRNAs + Leave_PPI  (cytosol)
   Genes: Leave_GN7V-56926 or Leave_GN7V-44638 or Leave_GN7V-43547 or Leave_GN7V-42738

377. Leave_R_SUCROSE-SYNTHASE-RXN_c
   Leave_FRU + Leave_UDP-GLUCOSE <-> Leave_PROTON + Leave_SUCROSE + Leave_UDP  (cytosol)
   Genes: Leave_GN7V-40536 or Leave_GN7V-45788 or Leave_GN7V-52256 or Leave_GN7V-53194 or Leave_GN7V-56389 or Leave_GN7V-58245 or Leave_GN7V-60190 or Leave_GN7V-60612 or Leave_GN7V-60904

378. Leave_R_SULFATE-ADENYLYLTRANS-RXN_c
   Leave_ATP + Leave_PROTON + Leave_SULFATE -> Leave_APS + Leave_PPI  (cytosol)
   Genes: Leave_GN7V-45513 or Leave_GN7V-49196 or Leave_GN7V-48687 or Leave_GN7V-45934

379. Leave_R_THI-P-SYN-RXN_c
   Leave_AMINO-HYDROXYMETHYL-METHYLPYRIMIDINE-PP + Leave_PROTON + Leave_THZ-P -> Leave_PPI + Leave_THIAMINE-P  (cytosol)
   Genes: Leave_GN7V-63291 or Leave_GN7V-44814 or Leave_GN7V-65539 or Leave_GN7V-66546 or Leave_GN7V-66623

380. Leave_R_RXNQT-4191_c
   Leave_THIAMINE-P + Leave_WATER -> Leave_Pi + Leave_THIAMINE  (cytosol)

381. Leave_R_RXNQT-4141_c
   Leave_GDP-L-GALACTOSE + Leave_Pi -> Leave_CPDQT-4 + Leave_GDP + Leave_PROTON  (cytosol)
   Genes: Leave_GN7V-42813 or Leave_GN7V-53190 or Leave_GN7V-53871 or Leave_GN7V-60188

382. Leave_R_THIOREDOXIN-REDUCT-NADPH-RXN_c
   Leave_NADPH + Leave_Ox-Thioredoxin + Leave_PROTON -> Leave_NADP + Leave_Red-Thioredoxin  (cytosol)
   Genes: Leave_GN7V-64635 or Leave_GN7V-64636 or Leave_GN7V-64666 or Leave_GN7V-64676 or Leave_GN7V-64686 or Leave_GN7V-64719 or Leave_GN7V-64796 or Leave_GN7V-64841 or Leave_GN7V-64945 or Leave_GN7V-64950 or Leave_GN7V-64988 or Leave_GN7V-65030 or Leave_GN7V-65094 or Leave_GN7V-65101 or Leave_GN7V-65148 or Leave_GN7V-65172 or Leave_GN7V-65214 or Leave_GN7V-65273 or Leave_GN7V-65547 or Leave_GN7V-65633 or Leave_GN7V-65636 or Leave_GN7V-65643 or Leave_GN7V-65802 or Leave_GN7V-65932 or Leave_GN7V-66185 or Leave_GN7V-66237 or Leave_GN7V-66247 or Leave_GN7V-66304 or Leave_GN7V-66342 or Leave_GN7V-66343 or Leave_GN7V-66425 or Leave_GN7V-66467 or Leave_GN7V-66568 or Leave_GN7V-66581 or Leave_GN7V-66756 or Leave_GN7V-66969 or Leave_GN7V-66972 or Leave_GN7V-66975 or Leave_GN7V-66977 or Leave_GN7V-66980 or Leave_GN7V-67137 or Leave_GN7V-67183 or Leave_GN7V-67243 or Leave_GN7V-67259 or Leave_GN7V-67285 or Leave_GN7V-49442 or Leave_GN7V-55616 or Leave_GN7V-58351 or Leave_GN7V-63644 or Leave_GN7V-64289

383. Leave_R_CDPREDUCT-RXN_c
   Leave_CDP + Leave_Red-Thioredoxin -> Leave_DCDP + Leave_Ox-Thioredoxin + Leave_WATER  (cytosol)

384. Leave_R_FUMHYDR-RXN_c
   Leave_FUM + Leave_WATER -> Leave_MAL  (cytosol)
   Genes: Leave_GN7V-66579 or Leave_GN7V-57502 or Leave_GN7V-60779 or Leave_GN7V-63142

385. Leave_R_GLUCOSE-6-PHOSPHATASE-RXN_c
   Leave_GLC-6-P + Leave_WATER -> Leave_GLC + Leave_Pi  (cytosol)
   Genes: Leave_GN7V-42958

386. Leave_R_ALDOSE-1-EPIMERASE-RXN_c
   Leave_ALPHA-GLUCOSE <-> Leave_GLC  (cytosol)
   Genes: Leave_GN7V-45980 or Leave_GN7V-45849 or Leave_GN7V-51746 or Leave_GN7V-45616 or Leave_GN7V-61396 or Leave_GN7V-50779 or Leave_GN7V-56849 or Leave_GN7V-44663 or Leave_GN7V-47563 or Leave_GN7V-51415 or Leave_GN7V-42235

387. Leave_R_GLUCISOM-RXN_c
   Leave_GLC <-> Leave_FRU  (cytosol)

388. Leave_R_GTP-CYCLOHYDRO-II-RXN_c
   Leave_GTP + 3 Leave_WATER -> Leave_DIAMINO-OH-PHOSPHORIBOSYLAMINO-PYR + Leave_FORMATE + Leave_PPI + 2 Leave_PROTON  (cytosol)
   Genes: Leave_GN7V-44103 or Leave_GN7V-44009 or Leave_GN7V-46614 or Leave_GN7V-48339 or Leave_GN7V-48704 or Leave_GN7V-59525 or Leave_GN7V-63317 or Leave_GN7V-64257

389. Leave_R_THREONINE--TRNA-LIGASE-RXN_c
   Leave_ATP + Leave_PROTON + Leave_THR-tRNAs + Leave_THR -> Leave_AMP + Leave_Charged-THR-tRNAs + Leave_PPI  (cytosol)
   Genes: Leave_GN7V-64580 or Leave_GN7V-45962 or Leave_GN7V-54521 or Leave_GN7V-55657 or Leave_GN7V-63665

390. Leave_R_TRANS-CINNAMATE-4-MONOOXYGENASE-RXN_c
   Leave_CPD-674 + Leave_NADPH + Leave_OXYGEN-MOLECULE + Leave_PROTON -> Leave_COUMARATE + Leave_NADP + Leave_WATER  (cytosol)
   Genes: Leave_GN7V-61551 or Leave_GN7V-46708 or Leave_GN7V-58916 or Leave_GN7V-59177

391. Leave_R_METHIONINE-GAMMA-LYASE-RXN_c
   Leave_MET + Leave_WATER -> Leave_2-OXOBUTANOATE + Leave_AMMONIUM + Leave_CPD-7671  (cytosol)
   Genes: Leave_GN7V-46373 or Leave_GN7V-57871 or Leave_GN7V-42135 or Leave_GN7V-64903 or Leave_GN7V-66305

392. Leave_R_MYO-INOSITOL-1OR-4-MONOPHOSPHATASE-RXN_c
   Leave_1-L-MYO-INOSITOL-1-P + Leave_WATER -> Leave_MYO-INOSITOL + Leave_Pi  (cytosol)
   Genes: Leave_GN7V-62723 or Leave_GN7V-47104 or Leave_GN7V-55181 or Leave_GN7V-60803 or Leave_GN7V-41122 or Leave_GN7V-57272

393. Leave_R_NADPYROPHOSPHAT-RXN_c
   Leave_NAD + Leave_WATER -> Leave_AMP + Leave_NICOTINAMIDE_NUCLEOTIDE + 2 Leave_PROTON  (cytosol)
   Genes: Leave_GN7V-43267 or Leave_GN7V-64801 or Leave_GN7V-65185 or Leave_GN7V-65201 or Leave_GN7V-66322 or Leave_GN7V-66737 or Leave_GN7V-66864 or Leave_GN7V-66881 or Leave_GN7V-66905 or Leave_GN7V-41469 or Leave_GN7V-42032 or Leave_GN7V-42049 or Leave_GN7V-42526 or Leave_GN7V-42929 or Leave_GN7V-43389 or Leave_GN7V-44283 or Leave_GN7V-44671 or Leave_GN7V-44698 or Leave_GN7V-48534 or Leave_GN7V-49658 or Leave_GN7V-49923 or Leave_GN7V-51401 or Leave_GN7V-51997 or Leave_GN7V-53226 or Leave_GN7V-53947 or Leave_GN7V-55222 or Leave_GN7V-55516 or Leave_GN7V-55631 or Leave_GN7V-55724 or Leave_GN7V-55761 or Leave_GN7V-56122 or Leave_GN7V-56133 or Leave_GN7V-57343 or Leave_GN7V-57560 or Leave_GN7V-58090 or Leave_GN7V-58403 or Leave_GN7V-59684 or Leave_GN7V-60786 or Leave_GN7V-60814 or Leave_GN7V-62248

394. Leave_R_TRYPTOPHAN--TRNA-LIGASE-RXN_c
   Leave_ATP + Leave_PROTON + Leave_TRP-tRNAs + Leave_TRP -> Leave_AMP + Leave_Charged-TRP-tRNAs + Leave_PPI  (cytosol)
   Genes: Leave_GN7V-42404 or Leave_GN7V-49182 or Leave_GN7V-56499 or Leave_GN7V-58448

395. Leave_R_UDP-GLUCURONATE-DECARBOXYLASE-RXN_c
   Leave_PROTON + Leave_UDP-GLUCURONATE -> Leave_CARBON-DIOXIDE + Leave_UDP-D-XYLOSE  (cytosol)
   Genes: Leave_GN7V-40664 or Leave_GN7V-44636 or Leave_GN7V-45271 or Leave_GN7V-45376 or Leave_GN7V-46065 or Leave_GN7V-46578 or Leave_GN7V-48249 or Leave_GN7V-49980 or Leave_GN7V-50932 or Leave_GN7V-51211 or Leave_GN7V-51216 or Leave_GN7V-51441 or Leave_GN7V-54157 or Leave_GN7V-56714 or Leave_GN7V-57525 or Leave_GN7V-57905 or Leave_GN7V-60780 or Leave_GN7V-61490 or Leave_GN7V-62779 or Leave_GN7V-63285 or Leave_GN7V-63500 or Leave_GN7V-64043

396. Leave_R_VALINE--TRNA-LIGASE-RXN_c
   Leave_ATP + Leave_PROTON + Leave_VAL-tRNAs + Leave_VAL -> Leave_AMP + Leave_Charged-VAL-tRNAs + Leave_PPI  (cytosol)
   Genes: Leave_GN7V-65895 or Leave_GN7V-52063 or Leave_GN7V-53764 or Leave_GN7V-54596 or Leave_GN7V-59146 or Leave_GN7V-61830